Cardiolipin Biosynthesis CL(18:0/22:5(7Z,10Z,13Z,16Z,19Z)/18:1(11Z)/18:1(11Z)) (SMP0078537, PW079553)

Organism: Bos taurus
Category: Metabolic

Summary:
Cardiolipin (CL) is an important component of the inner mitochondrial membrane where it constitutes about 20% of the total lipid composition. It is essential for the optimal function of numerous enzymes that are involved in mitochondrial energy metabolism. (Wikipedia) Cardiolipin biosynthesis occurs mainly in the mitochondria, but there also exists an alternative synthesis route for CDP-diacylglycerol that takes place in the endoplasmic reticulum. This second route may supplement this pathway. All membrane-localized enzymes are coloured dark green in the image. First, dihydroxyacetone phosphate (or glycerone phosphate) from glycolysis is used by the cytosolic enzyme glycerol-3-phosphate dehydrogenase [NAD(+)] to synthesize sn-glycerol 3-phosphate. Second, the mitochondrial outer membrane enzyme glycerol-3-phosphate acyltransferase esterifies an acyl-group to the sn-1 position of sn-glycerol 3-phosphate to form 1-acyl-sn-glycerol 3-phosphate (lysophosphatidic acid or LPA). Third, the enzyme 1-acyl-sn-glycerol-3-phosphate acyltransferase converts LPA into phosphatidic acid (PA or 1,2-diacyl-sn-glycerol 3-phosphate) by esterifying an acyl-group to the sn-2 position of the glycerol backbone. PA is then transferred to the inner mitochondrial membrane to continue cardiolipin synthesis. Fourth, magnesium-dependent phosphatidate cytidylyltransferase catalyzes the conversion of PA into CDP-diacylglycerol. Fifth, CDP-diacylglycerol--glycerol-3-phosphate 3-phosphatidyltransferase synthesizes phosphatidylglycerophosphate (PGP). Sixth, phosphatidylglycerophosphatase and protein-tyrosine phosphatase dephosphorylates PGP to form phosphatidylglycerol (PG). Last, cardiolipin synthase catalyzes the synthesis of cardiolipin by transferring a phosphatidyl group from a second CDP-diacylglycerol to PG. It requires a divalent metal cation cofactor.

Reactions and transport:
1. NADH + Dihydroxyacetone phosphate + Hydrogen Ion => NAD + Glycerol 3-phosphate; catalyst: Glycerol-3-phosphate dehydrogenase [NAD(+)], cytoplasmic (GPD1)
2. Stearoyl-CoA + Glycerol 3-phosphate => Coenzyme A + LPA(18:0/0:0); catalyst: Dihydroxyacetone phosphate acyltransferase (GNPAT)
3. Clupanodonoyl-CoA + LPA(18:0/0:0) => Coenzyme A + PA(18:0/22:5(7Z,10Z,13Z,16Z,19Z)); catalyst: 1-acyl-sn-glycerol-3-phosphate acyltransferase delta (AGPAT4)
4. Transport: PA(18:0/22:5(7Z,10Z,13Z,16Z,19Z)) [Mitochondrial Outer Membrane] => PA(18:0/22:5(7Z,10Z,13Z,16Z,19Z)) [Mitochondrial Inner Membrane]
5. PA(18:0/22:5(7Z,10Z,13Z,16Z,19Z)) + Cytidine triphosphate => CDP-DG(18:0/22:5(7Z,10Z,13Z,16Z,19Z)) + Pyrophosphate; catalyst: Phosphatidate cytidylyltransferase 2 (CDS2); EC 2.7.7.41
6. CDP-DG(18:0/22:5(7Z,10Z,13Z,16Z,19Z)) + Glycerol 3-phosphate => Cytidine monophosphate + PGP(18:0/22:5(7Z,10Z,13Z,16Z,19Z)); catalyst: CDP-diacylglycerol--glycerol-3-phosphate 3-phosphatidyltransferase, mitochondrial (PGS1); EC 2.7.8.5
7. Water + PGP(18:0/22:5(7Z,10Z,13Z,16Z,19Z)) => PG(18:0/22:5(7Z,10Z,13Z,16Z,19Z)) + Phosphate; catalyst: Protein tyrosine phosphatase, mitochondrial 1 (PTPMT1)
8. PG(18:0/22:5(7Z,10Z,13Z,16Z,19Z)) + CDP-DG(18:1(11Z)/18:1(11Z)) => Cytidine monophosphate + CL(18:0/22:5(7Z,10Z,13Z,16Z,19Z)/18:1(11Z)/18:1(11Z)); catalyst: CRLS1 protein (CRLS1)

Linked pathways:
Glycolysis via Dihydroxyacetone phosphate

Proteins:
Glycerol-3-phosphate dehydrogenase [NAD(+)], cytoplasmic (GPD1, Q5EA88); Phosphatidate cytidylyltransferase 2 (CDS2, A0JNC1); Dihydroxyacetone phosphate acyltransferase (GNPAT, A4IF87); CDP-diacylglycerol--glycerol-3-phosphate 3-phosphatidyltransferase, mitochondrial (PGS1, Q2KJ28); CRLS1 protein (CRLS1, A5PJS7); Protein tyrosine phosphatase, mitochondrial 1 (PTPMT1, Q2NKZ7); 1-acyl-sn-glycerol-3-phosphate acyltransferase delta (AGPAT4, Q5E9R2)

Metabolites:
CDP-DG(18:0/22:5(7Z,10Z,13Z,16Z,19Z)); CDP-DG(18:1(11Z)/18:1(11Z)); CL(18:0/22:5(7Z,10Z,13Z,16Z,19Z)/18:1(11Z)/18:1(11Z)); Clupanodonoyl-CoA; Coenzyme A; Cytidine monophosphate; Cytidine triphosphate; Dihydroxyacetone phosphate; Glycerol 3-phosphate; Hydrogen Ion; LPA(18:0/0:0); NAD; NADH; PA(18:0/22:5(7Z,10Z,13Z,16Z,19Z)); PG(18:0/22:5(7Z,10Z,13Z,16Z,19Z)); PGP(18:0/22:5(7Z,10Z,13Z,16Z,19Z)); Phosphate; Pyrophosphate; Stearoyl-CoA; Water